Carbon fixation in photosynthetic organisms in an organism or community that the file does not name
Subsystem of allOutput (diCenzo-GC/S_meliloti_pSymA_swapping), a genome-scale metabolic model of an organism or community that the file does not name. It holds 5 reactions and 13 genes.
The model file names no subsystems; reactions are grouped by the subsystem or pathway that their identifiers have in BiGG, VMH, KEGG or MetaCyc, so a group may be only a fragment of its pathway.

reaction | equation | compartment | EC | gene rule | PMID
D-Fructose-6-phosphate D-erythrose-4-phosphate-lyase | H+ + Phosphate + D-fructose-6-phosphate => H2O + D-Erythrose4-phosphate + Acetylphosphate | cytosol | 4.1.2.22 | (Annotated_BL225C.CDS.10348) or (Annotated_BL225C.CDS.11287) | -
D-Fructose 6-phosphate:D-glyceraldehyde-3-phosphate glycolaldehyde | D-fructose-6-phosphate + Glyceraldehyde3-phosphate <=> D-Erythrose4-phosphate + D-Xylulose5-phosphate | cytosol | 2.2.1.1 | (Annotated_BL225C.CDS.9727 or Annotated_BL225C.CDS.13179 or Annotated_BL225C.CDS.9530) or Annotated_BL225C.CDS.8584 or Annotated_BL225C.CDS.8585 | -
Sedoheptulose 1,7-bisphosphate D-glyceraldehyde-3-phosphate-lyase | Sedoheptulose 1,7-bisphosphate <=> Glycerone-phosphate + D-Erythrose4-phosphate | cytosol | 4.1.2.-, 4.1.2.13 | (Annotated_BL225C.CDS.12532 or Annotated_BL225C.CDS.13180) or Annotated_BL225C.CDS.9731 | -
ATP:D-ribulose-5-phosphate 1-phosphotransferase | ATP + D-Ribulose5-phosphate => ADP + D-Ribulose 1,5-bisphosphate | cytosol | 2.7.1.19 | Annotated_BL225C.CDS.13178 | - Closed in the default model.
D-Ribulose 1,5-bisphosphate carboxy-lyase (dimerizing) | H2O + CO2 + D-Ribulose 1,5-bisphosphate <=> 2 H+ + 2 3-Phosphoglycerate | cytosol | 4.1.1.39 | Annotated_BL225C.CDS.13182 or Annotated_BL225C.CDS.13181 | -